NAD metabolism in Escherichia coli KTE180
Subsystem of AGORA2 Escherichia coli KTE180, a genome-scale metabolic model of Escherichia coli KTE180, version 2.01. It holds 20 reactions and 31 genes.

1. L-aspartate oxidase (ASPO1), EC 1.4.3.16
   L-aspartate + H2O + O2 => Hydrogen peroxide + Ammonium + Oxaloacetate  (cytosol)
   Genes: WKY_RS10585 or WP_001094478.1

2. L-aspartate oxidase (ASPO5), EC 1.4.3.16
   L-aspartate + Fumarate => H+ + Iminoaspartate + Succinate  (cytosol)

3. quinolinate synthase (QULNS), EC 4.1.99.-
   Dihydroxyacetone phosphate + Iminoaspartate => 2 H2O + phosphate + quinolinate(2-)  (cytosol)
   Genes: 1169404.3.814.peg

4. Nicotinate-Nucleotide Diphosphorylase (Carboxylating) (NNDPR), EC 2.4.2.19
   2 H+ + 5-Phospho-alpha-D-ribose 1-diphosphate + quinolinate(2-) => CO2 + Nicotinate D-ribonucleotide + Diphosphate  (cytosol)
   Genes: 1169404.3.97.peg

5. Nicotinate-Nucleotide Adenylyltransferase (NNATr), EC 2.7.7.1, 2.7.7.18
   ATP + H+ + Nicotinate D-ribonucleotide => Deamino-NAD+ + Diphosphate  (cytosol)
   Genes: 1169404.3.722.peg

6. NAD synthase (nh3) (NADS1), EC 6.3.1.5, 6.3.5.1
   ATP + Deamino-NAD+ + Ammonium => AMP + H+ + NAD+ + Diphosphate  (cytosol)
   Genes: 1169404.3.1910.peg

7. NAD Synthase (Glutamine-Hydrolysing) (NADS2), EC 6.3.5.1
   ATP + Deamino-NAD+ + L-glutamine + H2O => AMP + L-glutamate + H+ + NAD+ + Diphosphate  (cytosol)
   Genes: WP_000970064.1

8. Nicotinate-nucleotide dimethylbenzimidazole phosphoribosyltransferase (NNDMBRT), EC 2.4.2.21
   5,6-Dimethylbenzimidazole + Nicotinate D-ribonucleotide => N1-(5-Phospho-alpha-D-ribosyl)-5,6-dimethylbenzimidazole + H+ + Nicotinate  (cytosol)
   Genes: WKY_RS13630 or WP_001166163.1

9. NAPRTase (NAPRT), EC 2.4.2.11
   H+ + Nicotinate + 5-Phospho-alpha-D-ribose 1-diphosphate => Nicotinate D-ribonucleotide + Diphosphate  (cytosol)
   Genes: WP_001298298.1 or WKY_RS19070

10. Nicotinate D-Ribonucleotide Phosphohydrolase (NT5C), EC 3.1.3.-, 3.1.3.5
   H2O + Nicotinate D-ribonucleotide => Nicotinate D-ribonucleoside + phosphate  (cytosol)
   Genes: WKY_RS03505 or WKY_RS03490 or WKY_RS03500 or WKY_RS21565

11. nucleotide phosphatase (NP1_r), EC 2.4.2.1
   H+ + Nicotinate + alpha-D-Ribose 1-phosphate <=> Nicotinate D-ribonucleoside + phosphate  (cytosol)
   Genes: WKY_RS00860 or (WP_000224879.1 or WP_000283878.1)

12. L-aspartate oxidase (ASPO6), EC 1.4.3.16
   L-aspartate + O2 => Hydrogen peroxide + H+ + Iminoaspartate  (cytosol)
   Genes: 1169404.3.2837.peg

13. NAD Kinase (NADK), EC 2.7.1.23
   ATP + NAD+ => ADP + H+ + NADP+  (cytosol)
   Genes: WKY_RS10380

14. NAD kinase (dTTP) (NADK2), EC 2.7.1.23
   dTTP + NAD+ => dTDP + H+ + NADP+  (cytosol)
   Genes: WKY_RS10380

15. NADP phosphatase (NADPPPS), EC 3.1.3.-, 3.1.3.1, 3.1.3.2
   H2O + NADP+ => NAD+ + phosphate  (cytosol)
   Genes: WP_001298457.1

16. nicotinamide-nucleotide adenylyltransferase (NMNAT), EC 2.7.7.1, 2.7.7.18
   ATP + H+ + NMN => NAD+ + Diphosphate  (cytosol)
   Genes: (WKY_RS02875 or WKY_RS00830) or WKY_RS20640

17. NMN phosphatase (NMNPH), EC 3.1.3.2
   ADP + H+ + NMN => ATP + N-Ribosylnicotinamide  (cytosol)
   Genes: (WKY_RS00830 or WKY_RS02875) or WKY_RS00660

18. Purine-Nucleoside Phosphorylase (PNP), EC 2.4.2.-, 2.4.2.1
   phosphate + N-Ribosylnicotinamide <=> H+ + Nicotinamide + alpha-D-Ribose 1-phosphate  (cytosol)
   Genes: WKY_RS00860 or (WP_000283878.1 or WP_000224879.1)

19. nicotinamidase (NNAM), EC 3.5.1.19
   H2O + Nicotinamide => Nicotinate + Ammonium  (cytosol)
   Genes: WKY_RS14855

20. NAD(P) transhydrogenase (B-specific) (THD1), EC 1.6.1.1
   NAD+ + NADPH <=> NADH + NADP+  (cytosol)
   Genes: (WP_001120810.1 or WKY_RS03375) or WKY_RS15660 or (WP_000014036.1 or WKY_RS15665)

Genes: WKY_RS10585, WP_001094478.1, 1169404.3.2837.peg, WKY_RS10380, WP_001298457.1, 1169404.3.1910.peg, WP_000970064.1, WP_001298298.1, WKY_RS19070, WKY_RS02875, WKY_RS00830, WKY_RS20640, WKY_RS00660, WKY_RS14855, 1169404.3.722.peg, WKY_RS13630, WP_001166163.1, 1169404.3.97.peg, WKY_RS00860, WP_000224879.1, WP_000283878.1, WKY_RS03505, WKY_RS03490, WKY_RS03500, WKY_RS21565, 1169404.3.814.peg, WP_001120810.1, WKY_RS03375, WKY_RS15660, WP_000014036.1, WKY_RS15665